Valine, leucine and isoleucine biosynthesis in an organism or community that the file does not name
Subsystem of 1496.2554.PATRIC.KEGGprot.bhi (csbl/cdifficile_diet_interactions), a genome-scale metabolic model of an organism or community that the file does not name. It holds 13 reactions and 8 genes.
The model file names no subsystems; reactions are grouped by the subsystem or pathway that their identifiers have in BiGG, VMH, KEGG or MetaCyc, so a group may be only a fragment of its pathway.
The model names genes by KEGG entries, such as cdc:CD196_1436. These are probably homologs, not this organism's own genes.

reaction | equation | compartment | EC | gene rule | PMID
(S)-2-Acetolactate methylmutase | (2S)-2-hydroxy-2-methyl-3-oxobutanoate <=> 2-Oxo-3-hydroxyisovalerate | cytosol | 1.1.1.86, 5.4.99.3 | cdc:CD196_1436 | -
(R)-2,3-Dihydroxy-3-methylbutanoate:NADP+ oxidoreductase | NADP + 2,3-Dihydroxy-isovalerate <=> NADPH + H+ + 2-Oxo-3-hydroxyisovalerate | cytosol | 1.1.1.86 | cdc:CD196_1436 | -
(R)-2,3-Dihydroxy-3-methylpentanoate:NADP+ oxidoreductase | 2,3-Dihydroxy-3-methylvalerate + NADP <=> NADPH + H+ + (R)-3-Hydroxy-3-methyl-2-oxopentanoate | cytosol | 1.1.1.86 | cdc:CD196_1436 | -
(S)-2-Aceto-2-hydroxybutanoate:NADP+ oxidoreductase (isomerizing) | 2-Aceto-2-hydroxybutanoate <=> (R)-3-Hydroxy-3-methyl-2-oxopentanoate | cytosol | 1.1.1.86, 5.4.99.3 | cdc:CD196_1436 | -
2-Isopropylmalate Synthase | H2O + Acetyl-CoA + 3-Methyl-2-oxobutanoate => 2-Isopropylmalate + CoA + H+ | cytosol | 2.3.3.13, 4.1.3.12 | cdf:CD630_09890 or csci:HDCHBGLK_03218 | -
Isopropylmalate Isomerase | 2-Isopropylmalate <=> 2-Isopropylmaleate + H2O | cytosol | 4.2.1.33 | cdf:CD630_09900 or cdf:CD630_09910 | -
Isopropylmalate Isomerase | 3-Isopropylmalate <=> H2O + 2-Isopropylmaleate | cytosol | 4.2.1.33 | cdf:CD630_09900 or cdf:CD630_09910 | -
Dihydroxy-Acid Dehydratase | 2,3-Dihydroxy-3-methylvalerate => 3MOP + H2O | cytosol | 4.2.1.9 | cdf:CD630_20140 | -
(R)-2-Methylmalate Hydro-Lyase | D-Citramalate <=> H2O + Citraconate | cytosol | 4.2.1.35 | cdf:CD630_09900 or cdf:CD630_09910 | -
2-methylmaleate hydratase | Citraconate + H2O <=> D-erythro-3-Methylmalate | cytosol | - | cdf:CD630_09900 or cdf:CD630_09910 | -
(2R,3S)-3-methylmalate:NAD+ oxidoreductase | NAD + D-erythro-3-Methylmalate => NADH + CO2 + 2-Oxobutyrate | cytosol | 1.1.1.85 | cdf:CD630_09920 | -
Acetolactate Synthase | Pyruvate + H+ + 2-Oxobutyrate <=> CO2 + 2-Aceto-2-hydroxybutanoate | cytosol | 2.2.1.6 | cdf:CD630_15660 | -
(2R,3S)-3-isopropylmalate:NAD+ oxidoreductase | NAD + 3-Isopropylmalate <=> 2-isopropyl-3-oxosuccinate + NADH + H+ | cytosol | 1.1.1.85 | cdf:CD630_09920 | -